One subsystem of Path2Models BMID000000141734, a genome-scale metabolic model of Odoribacter splanchnicus (strain ATCC 29572 / DSM 20712 / JCM 15291 / NCTC 10825 / 1651/6): 24 reactions and 26 genes.
The model assigns no subsystems; reactions are grouped by the KEGG pathway of their KEGG reaction, so a group may be only a fragment of its pathway. Arrows are two-way because the pipeline did not curate directions.

- ATP + L-aspartate(1-) <-> 4-phosphonato-L-aspartic acid(2-) + ADP in the intracellular. ATP:L-aspartate 4-phosphotransferase (EC 2.7.2.4), encoded by Odosp_2480 or Odosp_3521 or MetaCyc_GI68_2528_MONOMER or MetaCyc_GI68_3595_MONOMER. KEGG R00480.
- H(+) + 4-phosphonato-L-aspartic acid(2-) + NADPH <-> L-aspartate 4-semialdehyde + NADP(+) + phosphate in the intracellular. L-Aspartate-4-semialdehyde:NADP+ oxidoreductase (phosphorylating) (EC 1.2.1.11), encoded by Odosp_2866 or MetaCyc_GI68_2920_MONOMER. KEGG R02291.
- H(+) + L-aspartate 4-semialdehyde + NADPH <-> L-homoserine zwitterion + NADP(+) in the intracellular. L-homoserine:NADP+ oxidoreductase (EC 1.1.1.3), encoded by MetaCyc_GI68_3595_MONOMER. KEGG R01775.
- CoA + O-acetyl-L-homoserine zwitterion <-> acetyl-CoA(4-) + L-homoserine zwitterion in the intracellular. Acetyl-CoA:L-homoserine O-acetyltransferase (EC 2.3.1.31), no gene assigned. KEGG R01776.
- S-methyl-5-thio-alpha-D-ribose 1-phosphate(2-) <-> S-methyl-5-thio-D-ribulose 1-phosphate(2-) in the intracellular. 5-Methylthio-5-deoxy-D-ribose-1-phosphate ketol-isomerase (EC 5.3.1.23), encoded by Odosp_2209 or MetaCyc_GI68_2254_MONOMER. KEGG R04420.
- adenine + 5-S-methyl-5-thio-alpha-D-ribofuranose <-> 5'-S-methyl-5'-thioadenosine + H2O in the intracellular. Methylthioadenosine methylthioribohydrolase (EC 3.2.2.16, 3.2.2.9), encoded by Odosp_0144. KEGG R01401.
- H2O + L-cystathionine dizwitterion <-> homocysteine zwitterion + NH4(+) + pyruvate in the intracellular. L-cystathionine L-homocysteine-lyase (deaminating; pyruvate-forming) (EC 4.4.1.8), encoded by Odosp_1390 or MetaCyc_GI68_1406_MONOMER. KEGG R01286.
- L-methionine zwitterion + (6S)-5,6,7,8-tetrahydrofolate <-> homocysteine zwitterion + 5-methyltetrahydrofolate(2-) in the intracellular. 5-Methyltetrahydrofolate:L-homocysteine S-methyltransferase (EC 2.1.1.13, 2.1.1.14), encoded by Odosp_3416 or MetaCyc_GI68_2089_MONOMER or MetaCyc_GI68_3481_MONOMER. KEGG R00946.
- homocysteine zwitterion + (S)-4,5-dihydroxypentane-2,3-dione <-> S-(5-deoxy-D-ribos-5-yl)-L-homocysteine zwitterion in the intracellular. S-(5-deoxy-D-ribos-5-yl)-L-homocysteine homocysteine-lyase [(4S)-4,5-dihydroxypentan-2,3-dione-forming] (EC 4.4.1.21), encoded by Odosp_0145 or MetaCyc_GI68_146_MONOMER. KEGG R01291.
- adenine + S-(5-deoxy-D-ribos-5-yl)-L-homocysteine zwitterion <-> S-adenosyl-L-homocysteine + H2O in the intracellular. S-Adenosyl-L-homocysteine homocysteinylribohydrolase (EC 3.2.2.9), encoded by Odosp_0144 or MetaCyc_GI68_145_MONOMER. KEGG R00194.
- H(+) + a DNA 5-methylcytosine + S-adenosyl-L-homocysteine <-> DNA-Cytosines + S-adenosyl-L-methionine in the intracellular. S-Adenosyl-L-methionine:DNA (cytosine-5-)-methyltransferase (EC 2.1.1.37), encoded by Odosp_1261 or MetaCyc_GI68_1277_MONOMER. KEGG R04858.
- H2O + ATP + L-methionine zwitterion <-> diphosphate(3-) + S-adenosyl-L-methionine + phosphate in the intracellular. ATP:L-methionine S-adenosyltransferase (EC 2.5.1.6), encoded by Odosp_2207 or MetaCyc_GI68_2252_MONOMER. KEGG R00177.
- H(+) + S-adenosyl-L-homocysteine + L-methionine zwitterion <-> homocysteine zwitterion + S-adenosyl-L-methionine in the intracellular. S-Adenosyl-L-methionine:L-homocysteine S-methyltransferase (EC 2.1.1.-, 2.1.1.10), encoded by Odosp_3416. KEGG R00650.
- homocysteine zwitterion + betaine <-> N,N-dimethylglycine zwitterion + L-methionine zwitterion in the intracellular. Trimethylaminoacetate:L-homosysteine S-methyltransferase (EC 2.1.1.5), encoded by Odosp_3416. KEGG R02821.
- homocysteine zwitterion + 5-methyltetrahydropteroyltri-L-glutamate(4-) <-> tetrahydropteroyltri-L-glutamate(4-) + L-methionine zwitterion in the intracellular. 5-Methyltetrahydropteroyltri-L-glutamate:L-homocysteine S-methyltransferase (EC 2.1.1.14), encoded by Odosp_3416 or MetaCyc_GI68_2089_MONOMER. KEGG R04405.
- O-acetyl-L-homoserine zwitterion + hydrogen sulfide <-> homocysteine zwitterion + acetate in the intracellular. O-acetyl-L-homoserine:hydrogen sulfide S-(3-amino-3-carboxypropyl)transferase (EC 2.5.1.49, 4.2.99.10, 4.2.99.8), encoded by MetaCyc_GI68_2089_MONOMER. KEGG R01287.
- H2O + L-cystine zwitterion <-> NH4(+) + pyruvate + 3-disulfanyl-L-alanine zwitterion in the intracellular. L-Cystine L-Cysteine-lyase (deaminating) (EC 4.4.1.1, 4.4.1.8), encoded by Odosp_1390. KEGG R02408.
- H2O + L-cysteine zwitterion <-> H(+) + NH4(+) + pyruvate + hydrogen sulfide in the intracellular. L-Cysteine hydrogen-sulfide-lyase (deaminating; pyruvate-forming) (EC 4.1.99.1, 4.4.1.1, 4.4.1.8), encoded by Odosp_1390. KEGG R00782.
- 2-aminoacrylic acid + H2O <-> L-serine in the intracellular. L-Serine hydro-lyase (EC 4.3.1.17), encoded by Odosp_0658. KEGG R00590.
- 2-oxoglutarate + L-cysteate(1-) <-> 3-sulfonatopyruvate(2-) + L-glutamate in the intracellular. L-cysteate:2-oxoglutarate aminotransferase (EC 2.6.1.1), encoded by Odosp_2707 or Odosp_3285 or MetaCyc_GI68_2757_MONOMER or MetaCyc_GI68_3345_MONOMER. KEGG R02433.
- 2-oxoglutarate + 3-sulfino-L-alanine <-> 3-sulfinyl-pyruvate + L-glutamate in the intracellular. 3-sulfino-L-alanine:2-oxoglutarate aminotransferase (EC 2.6.1.-, 2.6.1.1), encoded by Odosp_2707 or Odosp_3285. KEGG R02619.
- 2-oxoglutarate + L-cysteine zwitterion <-> 3-mercaptopyruvate + L-glutamate in the intracellular. L-Cysteine:2-oxoglutarate aminotransferase (EC 2.6.1.1, 2.6.1.3), encoded by Odosp_2707 or Odosp_3285. KEGG R00895.
- 2-oxoglutarate + L-cysteine zwitterion <-> 3-mercaptopyruvate + glutamate(1-) in the intracellular. L-cysteine:2-oxoglutarate aminotransferase (EC 2.6.1.1), encoded by Odosp_2707 or Odosp_3285. KEGG R00896.
- H(+) + succinate(2-) + L-cystathionine dizwitterion <-> L-cysteine zwitterion + O-succinyl-L-homoserinate(1-) in the intracellular. O-Succinyl-L-homoserine succinate-lyase (adding cysteine) (EC 2.5.1.48, 4.2.99.9), no gene assigned. KEGG R03260.

Subsystem: Cysteine and methionine metabolism